Pathway: Metabolic pathways - Polymorphobacter sp. PAMC 29334 (part 1 of 6)
KEGG pathway poq01100
Organism: Polymorphobacter sp. PAMC 29334 (Prokaryotes > Bacteria > Alphaproteobacteria > Polymorphobacter)
Genes are placed on KEGG's reference pathway by orthology. The organism may not use every step.
Only part of this genome's gene assignments is listed here.
Class: Pathway map

[Fatty acid biosynthesis, elongation (module M00083, complete in this genome)]
(1) Acetyl-[acyl-carrier protein] + Malonyl-[acyl-carrier protein] <=> Acetoacetyl-[acp]. Acetyl-[acyl-carrier protein] + Malonyl-[acyl-carrier protein] <=> Acetoacetyl-[acp] + CO2 + Acyl-carrier protein (R04355, EC 2.3.1.179). Catalysed by 3-oxoacyl-[acyl-carrier-protein] synthase II: fabF (KZX46_13600).
(2) Acetoacetyl-[acp] <=> (3R)-3-Hydroxybutanoyl-[acyl-carrier protein]. Reaction R04533.
(3) (3R)-3-Hydroxybutanoyl-[acyl-carrier protein] <=> But-2-enoyl-[acyl-carrier protein]. (3R)-3-Hydroxybutanoyl-[acyl-carrier protein] <=> But-2-enoyl-[acyl-carrier protein] + H2O (R04428, EC 4.2.1.59). Catalysed by 3-hydroxyacyl-[acyl-carrier-protein] dehydratase: fabZ (KZX46_15285).
(4) But-2-enoyl-[acyl-carrier protein] <=> Butyryl-[acp]. Butyryl-[acp] + NAD+ <=> But-2-enoyl-[acyl-carrier protein] + NADH + H+ (R04429, EC 1.3.1.9). Catalysed by enoyl-[acyl-carrier protein] reductase I: fabI (KZX46_17075). Alternatively: Butyryl-[acp] + NADP+ <=> But-2-enoyl-[acyl-carrier protein] + NADPH + H+ (R04430, EC 1.3.1.10). Catalysed by enoyl-[acyl-carrier protein] reductase I: fabI.
(5) Butyryl-[acp] + Malonyl-[acyl-carrier protein] <=> 3-Oxohexanoyl-[acp]. Butyryl-[acp] + Malonyl-[acyl-carrier protein] <=> 3-Oxohexanoyl-[acp] + CO2 + Acyl-carrier protein (R04952, EC 2.3.1.179). Catalysed by 3-oxoacyl-[acyl-carrier-protein] synthase II: fabF.
(6) 3-Oxohexanoyl-[acp] <=> (3R)-3-Hydroxyhexanoyl-[acyl-carrier protein]. Reaction R04953.
(7) (3R)-3-Hydroxyhexanoyl-[acyl-carrier protein] <=> trans-Hex-2-enoyl-[acp]. (3R)-3-Hydroxyhexanoyl-[acyl-carrier protein] <=> trans-Hex-2-enoyl-[acp] + H2O (R04954, EC 4.2.1.59). Catalysed by 3-hydroxyacyl-[acyl-carrier-protein] dehydratase: fabZ.
(8) trans-Hex-2-enoyl-[acp] <=> Hexanoyl-[acp]. Hexanoyl-[acp] + NAD+ <=> trans-Hex-2-enoyl-[acp] + NADH + H+ (R04955, EC 1.3.1.9). Catalysed by enoyl-[acyl-carrier protein] reductase I: fabI. Alternatively: Hexanoyl-[acp] + NADP+ <=> trans-Hex-2-enoyl-[acp] + NADPH + H+ (R04956, EC 1.3.1.10). Catalysed by enoyl-[acyl-carrier protein] reductase I: fabI.
(9) Hexanoyl-[acp] + Malonyl-[acyl-carrier protein] <=> 3-Oxooctanoyl-[acp]. Hexanoyl-[acp] + Malonyl-[acyl-carrier protein] <=> 3-Oxooctanoyl-[acp] + CO2 + Acyl-carrier protein (R04957, EC 2.3.1.179). Catalysed by 3-oxoacyl-[acyl-carrier-protein] synthase II: fabF.
(10) 3-Oxooctanoyl-[acp] <=> (3R)-3-Hydroxyoctanoyl-[acyl-carrier protein]. Reaction R04536.
(11) (3R)-3-Hydroxyoctanoyl-[acyl-carrier protein] <=> trans-Oct-2-enoyl-[acp]. (3R)-3-Hydroxyoctanoyl-[acyl-carrier protein] <=> trans-Oct-2-enoyl-[acp] + H2O (R04537, EC 4.2.1.59). Catalysed by 3-hydroxyacyl-[acyl-carrier-protein] dehydratase: fabZ.
(12) trans-Oct-2-enoyl-[acp] <=> Octanoyl-[acp]. Octanoyl-[acp] + NAD+ <=> trans-Oct-2-enoyl-[acp] + NADH + H+ (R04958, EC 1.3.1.9). Catalysed by enoyl-[acyl-carrier protein] reductase I: fabI. Alternatively: Octanoyl-[acp] + NADP+ <=> trans-Oct-2-enoyl-[acp] + NADPH + H+ (R04959, EC 1.3.1.10). Catalysed by enoyl-[acyl-carrier protein] reductase I: fabI.
(13) Octanoyl-[acp] + Malonyl-[acyl-carrier protein] <=> 3-Oxodecanoyl-[acp]. Octanoyl-[acp] + Malonyl-[acyl-carrier protein] <=> 3-Oxodecanoyl-[acp] + CO2 + Acyl-carrier protein (R04960, EC 2.3.1.179). Catalysed by 3-oxoacyl-[acyl-carrier-protein] synthase II: fabF.
(14) 3-Oxodecanoyl-[acp] <=> (3R)-3-Hydroxydecanoyl-[acyl-carrier protein]. Reaction R04534.
(15) (3R)-3-Hydroxydecanoyl-[acyl-carrier protein] <=> trans-Dec-2-enoyl-[acp]. (3R)-3-Hydroxydecanoyl-[acyl-carrier protein] <=> trans-Dec-2-enoyl-[acp] + H2O (R04535, EC 4.2.1.59). Catalysed by 3-hydroxyacyl-[acyl-carrier-protein] dehydratase: fabZ.
(16) trans-Dec-2-enoyl-[acp] <=> Decanoyl-[acp]. Decanoyl-[acp] + NAD+ <=> trans-Dec-2-enoyl-[acp] + NADH + H+ (R04961, EC 1.3.1.9). Catalysed by enoyl-[acyl-carrier protein] reductase I: fabI. Alternatively: Decanoyl-[acp] + NADP+ <=> trans-Dec-2-enoyl-[acp] + NADPH + H+ (R04962, EC 1.3.1.10). Catalysed by enoyl-[acyl-carrier protein] reductase I: fabI.
(17) Decanoyl-[acp] + Malonyl-[acyl-carrier protein] <=> 3-Oxododecanoyl-[acp]. Decanoyl-[acp] + Malonyl-[acyl-carrier protein] <=> 3-Oxododecanoyl-[acp] + CO2 + Acyl-carrier protein (R04963, EC 2.3.1.179). Catalysed by 3-oxoacyl-[acyl-carrier-protein] synthase II: fabF.
(18) 3-Oxododecanoyl-[acp] <=> (3R)-3-Hydroxydodecanoyl-[acyl-carrier protein]. Reaction R04964.
(19) (3R)-3-Hydroxydodecanoyl-[acyl-carrier protein] <=> trans-Dodec-2-enoyl-[acp]. (3R)-3-Hydroxydodecanoyl-[acyl-carrier protein] <=> trans-Dodec-2-enoyl-[acp] + H2O (R04965, EC 4.2.1.59). Catalysed by 3-hydroxyacyl-[acyl-carrier-protein] dehydratase: fabZ.
(20) trans-Dodec-2-enoyl-[acp] <=> Dodecanoyl-[acyl-carrier protein]. Dodecanoyl-[acyl-carrier protein] + NAD+ <=> trans-Dodec-2-enoyl-[acp] + NADH + H+ (R04724, EC 1.3.1.9). Catalysed by enoyl-[acyl-carrier protein] reductase I: fabI. Alternatively: Dodecanoyl-[acyl-carrier protein] + NADP+ <=> trans-Dodec-2-enoyl-[acp] + NADPH + H+ (R04725, EC 1.3.1.10). Catalysed by enoyl-[acyl-carrier protein] reductase I: fabI.
(21) Dodecanoyl-[acyl-carrier protein] + Malonyl-[acyl-carrier protein] <=> 3-Oxotetradecanoyl-[acp]. Dodecanoyl-[acyl-carrier protein] + Malonyl-[acyl-carrier protein] <=> 3-Oxotetradecanoyl-[acp] + CO2 + Acyl-carrier protein (R04726, EC 2.3.1.179). Catalysed by 3-oxoacyl-[acyl-carrier-protein] synthase II: fabF.
(22) 3-Oxotetradecanoyl-[acp] <=> (3R)-3-Hydroxytetradecanoyl-[acyl-carrier protein]. Reaction R04566.
(23) (3R)-3-Hydroxytetradecanoyl-[acyl-carrier protein] <=> trans-Tetradec-2-enoyl-[acp]. (3R)-3-Hydroxytetradecanoyl-[acyl-carrier protein] <=> trans-Tetradec-2-enoyl-[acp] + H2O (R04568, EC 4.2.1.59). Catalysed by 3-hydroxyacyl-[acyl-carrier-protein] dehydratase: fabZ.
(24) trans-Tetradec-2-enoyl-[acp] <=> Tetradecanoyl-[acp]. Tetradecanoyl-[acp] + NAD+ <=> trans-Tetradec-2-enoyl-[acp] + NADH + H+ (R04966, EC 1.3.1.9). Catalysed by enoyl-[acyl-carrier protein] reductase I: fabI. Alternatively: Tetradecanoyl-[acp] + NADP+ <=> trans-Tetradec-2-enoyl-[acp] + NADPH + H+ (R04967, EC 1.3.1.10). Catalysed by enoyl-[acyl-carrier protein] reductase I: fabI.
(25) Tetradecanoyl-[acp] + Malonyl-[acyl-carrier protein] <=> 3-Oxohexadecanoyl-[acp]. Tetradecanoyl-[acp] + Malonyl-[acyl-carrier protein] <=> 3-Oxohexadecanoyl-[acp] + CO2 + Acyl-carrier protein (R04968, EC 2.3.1.179). Catalysed by 3-oxoacyl-[acyl-carrier-protein] synthase II: fabF.
(26) 3-Oxohexadecanoyl-[acp] <=> (3R)-3-Hydroxypalmitoyl-[acyl-carrier protein]. Reaction R04543.
(27) (3R)-3-Hydroxypalmitoyl-[acyl-carrier protein] <=> trans-Hexadec-2-enoyl-[acp]. (3R)-3-Hydroxypalmitoyl-[acyl-carrier protein] <=> trans-Hexadec-2-enoyl-[acp] + H2O (R04544, EC 4.2.1.59). Catalysed by 3-hydroxyacyl-[acyl-carrier-protein] dehydratase: fabZ.
(28) trans-Hexadec-2-enoyl-[acp] <=> Hexadecanoyl-[acp]. Hexadecanoyl-[acp] + NAD+ <=> trans-Hexadec-2-enoyl-[acp] + NADH + H+ (R04969, EC 1.3.1.9). Catalysed by enoyl-[acyl-carrier protein] reductase I: fabI. Alternatively: Hexadecanoyl-[acp] + NADP+ <=> trans-Hexadec-2-enoyl-[acp] + NADPH + H+ (R04970, EC 1.3.1.10). Catalysed by enoyl-[acyl-carrier protein] reductase I: fabI.

[beta-Oxidation (module M00087, complete in this genome)]
(1) Palmitoyl-CoA <=> trans-Hexadec-2-enoyl-CoA. Reaction R01279.
(2) trans-Hexadec-2-enoyl-CoA <=> (S)-3-Hydroxyhexadecanoyl-CoA. (S)-3-Hydroxyhexadecanoyl-CoA <=> trans-Hexadec-2-enoyl-CoA + H2O (R04738, EC 4.2.1.17). Catalysed by enoyl-CoA hydratase: KZX46_09505; 3-hydroxyacyl-CoA dehydrogenase / enoyl-CoA hydratase / 3-hydroxybutyryl-CoA epimerase: KZX46_11320.
(3) (S)-3-Hydroxyhexadecanoyl-CoA <=> 3-Oxopalmitoyl-CoA. (S)-3-Hydroxyhexadecanoyl-CoA + NAD+ <=> 3-Oxopalmitoyl-CoA + NADH + H+ (R04737, EC 1.1.1.35). Catalysed by 3-hydroxyacyl-CoA dehydrogenase / enoyl-CoA hydratase / 3-hydroxybutyryl-CoA epimerase: KZX46_11320.
(4) 3-Oxopalmitoyl-CoA <=> Tetradecanoyl-CoA + Acetyl-CoA. Reaction R03991.
(5) Tetradecanoyl-CoA <=> trans-Tetradec-2-enoyl-CoA. Reaction R03990.
(6) trans-Tetradec-2-enoyl-CoA <=> (S)-3-Hydroxytetradecanoyl-CoA. (S)-3-Hydroxytetradecanoyl-CoA <=> trans-Tetradec-2-enoyl-CoA + H2O (R04740, EC 4.2.1.17). Catalysed by enoyl-CoA hydratase: KZX46_09505; 3-hydroxyacyl-CoA dehydrogenase / enoyl-CoA hydratase / 3-hydroxybutyryl-CoA epimerase: KZX46_11320.
(7) (S)-3-Hydroxytetradecanoyl-CoA <=> 3-Oxotetradecanoyl-CoA. (S)-3-Hydroxytetradecanoyl-CoA + NAD+ <=> 3-Oxotetradecanoyl-CoA + NADH (R04739, EC 1.1.1.35). Catalysed by 3-hydroxyacyl-CoA dehydrogenase / enoyl-CoA hydratase / 3-hydroxybutyryl-CoA epimerase: KZX46_11320.
(8) 3-Oxotetradecanoyl-CoA <=> Lauroyl-CoA + Acetyl-CoA. Reaction R03858.
(9) Lauroyl-CoA <=> 2-trans-Dodecenoyl-CoA. Reaction R03857.
(10) 2-trans-Dodecenoyl-CoA <=> (S)-3-Hydroxydodecanoyl-CoA. (S)-3-Hydroxydodecanoyl-CoA <=> 2-trans-Dodecenoyl-CoA + H2O (R04170, EC 4.2.1.17). Catalysed by enoyl-CoA hydratase: KZX46_09505; 3-hydroxyacyl-CoA dehydrogenase / enoyl-CoA hydratase / 3-hydroxybutyryl-CoA epimerase: KZX46_11320.
(11) (S)-3-Hydroxydodecanoyl-CoA <=> 3-Oxododecanoyl-CoA. (S)-3-Hydroxydodecanoyl-CoA + NAD+ <=> 3-Oxododecanoyl-CoA + NADH + H+ (R04741, EC 1.1.1.35). Catalysed by 3-hydroxyacyl-CoA dehydrogenase / enoyl-CoA hydratase / 3-hydroxybutyryl-CoA epimerase: KZX46_11320.
(12) 3-Oxododecanoyl-CoA <=> Decanoyl-CoA + Acetyl-CoA. Reaction R04742.
(13) Decanoyl-CoA <=> trans-Dec-2-enoyl-CoA. Reaction R04754.
(14) trans-Dec-2-enoyl-CoA <=> (S)-Hydroxydecanoyl-CoA. (S)-Hydroxydecanoyl-CoA <=> trans-Dec-2-enoyl-CoA + H2O (R04744, EC 4.2.1.17). Catalysed by enoyl-CoA hydratase: KZX46_09505; 3-hydroxyacyl-CoA dehydrogenase / enoyl-CoA hydratase / 3-hydroxybutyryl-CoA epimerase: KZX46_11320.
(15) (S)-Hydroxydecanoyl-CoA <=> 3-Oxodecanoyl-CoA. Reaction R04743.
(16) 3-Oxodecanoyl-CoA <=> Octanoyl-CoA + Acetyl-CoA. Reaction R03778.
(17) Octanoyl-CoA <=> trans-Oct-2-enoyl-CoA. Reaction R03777.
(18) trans-Oct-2-enoyl-CoA <=> (S)-3-Hydroxyoctanoyl-CoA. (S)-3-Hydroxyoctanoyl-CoA <=> trans-Oct-2-enoyl-CoA + H2O (R04746, EC 4.2.1.17). Catalysed by enoyl-CoA hydratase: KZX46_09505; 3-hydroxyacyl-CoA dehydrogenase / enoyl-CoA hydratase / 3-hydroxybutyryl-CoA epimerase: KZX46_11320.
(19) (S)-3-Hydroxyoctanoyl-CoA <=> 3-Oxooctanoyl-CoA. (S)-3-Hydroxyoctanoyl-CoA + NAD+ <=> 3-Oxooctanoyl-CoA + NADH + H+ (R04745, EC 1.1.1.35). Catalysed by 3-hydroxyacyl-CoA dehydrogenase / enoyl-CoA hydratase / 3-hydroxybutyryl-CoA epimerase: KZX46_11320.
(20) 3-Oxooctanoyl-CoA <=> Hexanoyl-CoA + Acetyl-CoA. Reaction R04747.
(21) Hexanoyl-CoA <=> trans-Hex-2-enoyl-CoA. Reaction R04751.
(22) trans-Hex-2-enoyl-CoA <=> (S)-Hydroxyhexanoyl-CoA. (S)-Hydroxyhexanoyl-CoA <=> trans-Hex-2-enoyl-CoA + H2O (R04749, EC 4.2.1.17). Catalysed by enoyl-CoA hydratase: KZX46_09505; 3-hydroxyacyl-CoA dehydrogenase / enoyl-CoA hydratase / 3-hydroxybutyryl-CoA epimerase: KZX46_11320.
(23) (S)-Hydroxyhexanoyl-CoA <=> 3-Oxohexanoyl-CoA. (S)-Hydroxyhexanoyl-CoA + NAD+ <=> 3-Oxohexanoyl-CoA + NADH + H+ (R04748, EC 1.1.1.35). Catalysed by 3-hydroxyacyl-CoA dehydrogenase / enoyl-CoA hydratase / 3-hydroxybutyryl-CoA epimerase: KZX46_11320.
(24) 3-Oxohexanoyl-CoA <=> Butanoyl-CoA + Acetyl-CoA. Acetyl-CoA + Butanoyl-CoA <=> CoA + 3-Oxohexanoyl-CoA (R01177, EC 2.3.1.9). Catalysed by acetyl-CoA C-acetyltransferase: KZX46_04050, KZX46_04230, KZX46_08015, KZX46_08045, KZX46_09345, KZX46_11315, KZX46_15030, KZX46_19010.
(25) Butanoyl-CoA <=> Crotonoyl-CoA. Reaction R01175.
(26) Crotonoyl-CoA <=> (S)-3-Hydroxybutanoyl-CoA. (S)-3-Hydroxybutanoyl-CoA <=> Crotonoyl-CoA + H2O (R03026, EC 4.2.1.17). Catalysed by enoyl-CoA hydratase: KZX46_09505; 3-hydroxyacyl-CoA dehydrogenase / enoyl-CoA hydratase / 3-hydroxybutyryl-CoA epimerase: KZX46_11320.
(27) (S)-3-Hydroxybutanoyl-CoA <=> Acetoacetyl-CoA. (S)-3-Hydroxybutanoyl-CoA + NAD+ <=> Acetoacetyl-CoA + NADH + H+ (R01975, EC 1.1.1.35). Catalysed by 3-hydroxyacyl-CoA dehydrogenase / enoyl-CoA hydratase / 3-hydroxybutyryl-CoA epimerase: KZX46_11320.
(28) Acetoacetyl-CoA <=> Acetyl-CoA. 2 Acetyl-CoA <=> CoA + Acetoacetyl-CoA (R00238, EC 2.3.1.9). Catalysed by acetyl-CoA C-acetyltransferase: KZX46_04050, KZX46_04230, KZX46_08015, KZX46_08045, KZX46_09345, KZX46_11315, KZX46_15030, KZX46_19010.

[Citrate cycle (TCA cycle, Krebs cycle) (module M00009, complete in this genome)]
(1) Acetyl-CoA + Oxaloacetate <=> Citrate. Citrate + CoA <=> Acetyl-CoA + H2O + Oxaloacetate (R00351, EC 2.3.3.1). Catalysed by citrate synthase: KZX46_14590.
(2) Citrate <=> Isocitrate. Citrate <=> cis-Aconitate + H2O (R01325, EC 4.2.1.3). Catalysed by aconitate hydratase: acnA (KZX46_19395). Then: Isocitrate <=> cis-Aconitate + H2O (R01900, EC 4.2.1.3). Catalysed by aconitate hydratase: acnA. Alternatively: Citrate <=> Isocitrate (R01324, EC 4.2.1.3). Catalysed by aconitate hydratase: acnA.
(3) Isocitrate <=> 2-Oxoglutarate. Isocitrate + NADP+ <=> Oxalosuccinate + NADPH + H+ (R01899, EC 1.1.1.42). Catalysed by isocitrate dehydrogenase: KZX46_16070. Then: Oxalosuccinate <=> 2-Oxoglutarate + CO2 (R00268, EC 1.1.1.42). Catalysed by isocitrate dehydrogenase: KZX46_16070. Alternatively: Isocitrate + NADP+ <=> 2-Oxoglutarate + CO2 + NADPH + H+ (R00267, EC 1.1.1.42). Catalysed by isocitrate dehydrogenase: KZX46_16070.
(4) 2-Oxoglutarate + Enzyme N6-(lipoyl)lysine => [Dihydrolipoyllysine-residue succinyltransferase] S-succinyldihydrolipoyllysine. 2-Oxoglutarate + Thiamin diphosphate <=> 3-Carboxy-1-hydroxypropyl-ThPP + CO2 (R00621, EC 1.2.4.2). Catalysed by 2-oxoglutarate dehydrogenase E1 component: KZX46_17180. Then: 3-Carboxy-1-hydroxypropyl-ThPP + Enzyme N6-(lipoyl)lysine <=> [Dihydrolipoyllysine-residue succinyltransferase] S-succinyldihydrolipoyllysine + Thiamin diphosphate (R03316, EC 1.2.4.2). Catalysed by 2-oxoglutarate dehydrogenase E1 component: KZX46_17180. Alternatively: 2-Oxoglutarate + Enzyme N6-(lipoyl)lysine <=> [Dihydrolipoyllysine-residue succinyltransferase] S-succinyldihydrolipoyllysine + CO2 (R01700, EC 1.2.4.2). Catalysed by 2-oxoglutarate dehydrogenase E1 component: KZX46_17180.
(5) [Dihydrolipoyllysine-residue succinyltransferase] S-succinyldihydrolipoyllysine => Succinyl-CoA + Enzyme N6-(dihydrolipoyl)lysine. Succinyl-CoA + Enzyme N6-(dihydrolipoyl)lysine <=> CoA + [Dihydrolipoyllysine-residue succinyltransferase] S-succinyldihydrolipoyllysine (R02570, EC 2.3.1.61). Catalysed by 2-oxoglutarate dehydrogenase E2 component (dihydrolipoamide succinyltransferase): odhB (KZX46_17175).
(6) Enzyme N6-(dihydrolipoyl)lysine <=> Enzyme N6-(lipoyl)lysine. Enzyme N6-(dihydrolipoyl)lysine + NAD+ <=> Enzyme N6-(lipoyl)lysine + NADH + H+ (R07618, EC 1.8.1.4). Catalysed by dihydrolipoyl dehydrogenase: lpdA (KZX46_15795), lpdA (KZX46_17165).
* Alternative to steps 4-5: 2-Oxoglutarate <=> Succinyl-CoA. 2 Reduced ferredoxin + Succinyl-CoA + CO2 + 2 H+ <=> 2 Oxidized ferredoxin + 2-Oxoglutarate + CoA (R01197, EC 1.2.7.11, 1.2.7.3). Catalysed by 2-oxoglutarate/2-oxoacid ferredoxin oxidoreductase subunit alpha: KZX46_18310; 2-oxoglutarate/2-oxoacid ferredoxin oxidoreductase subunit beta: KZX46_18305.
(7) Succinyl-CoA <=> Succinate. ATP + Succinate + CoA <=> ADP + Orthophosphate + Succinyl-CoA (R00405, EC 6.2.1.5). Catalysed by succinyl-CoA synthetase alpha subunit: sucD (KZX46_17185); succinyl-CoA synthetase beta subunit: sucC (KZX46_17190).
(8) Succinate <=> Fumarate. Quinone + Succinate <=> Hydroquinone + Fumarate (R02164, EC 1.3.5.1). Catalysed by succinate dehydrogenase flavoprotein subunit: sdhA (KZX46_06540), sdhA (KZX46_17240); succinate dehydrogenase iron-sulfur subunit: KZX46_06545, KZX46_17225; succinate dehydrogenase cytochrome b subunit: sdhC (KZX46_06530), sdhC (KZX46_17250); succinate dehydrogenase membrane anchor subunit: sdhD (KZX46_06535), sdhD (KZX46_17245).
(9) Fumarate <=> (S)-Malate. (S)-Malate <=> Fumarate + H2O (R01082, EC 4.2.1.2). Catalysed by fumarate hydratase, class II: fumC (KZX46_19215).
(10) (S)-Malate <=> Oxaloacetate. (S)-Malate + NAD+ <=> Oxaloacetate + NADH + H+ (R00342, EC 1.1.1.37). Catalysed by malate dehydrogenase: mdh (KZX46_17200).

[Pentose phosphate pathway (Pentose phosphate cycle) (module M00004, complete in this genome)]
(1) beta-D-Glucose 6-phosphate <=> D-Glucono-1,5-lactone 6-phosphate. beta-D-Glucose 6-phosphate + NADP+ <=> D-Glucono-1,5-lactone 6-phosphate + NADPH + H+ (R02736, EC 1.1.1.363, 1.1.1.49). Catalysed by glucose-6-phosphate 1-dehydrogenase: zwf (KZX46_01695), zwf (KZX46_05455). Alternatively: beta-D-Glucose 6-phosphate + NAD+ <=> D-Glucono-1,5-lactone 6-phosphate + NADH + H+ (R10907, EC 1.1.1.363). Catalysed by glucose-6-phosphate 1-dehydrogenase: zwf.
(2) D-Glucono-1,5-lactone 6-phosphate <=> 6-Phospho-D-gluconate. D-Glucono-1,5-lactone 6-phosphate + H2O <=> 6-Phospho-D-gluconate (R02035, EC 3.1.1.31). Catalysed by 6-phosphogluconolactonase: KZX46_05070, KZX46_05450.
(3) 6-Phospho-D-gluconate <=> D-Ribulose 5-phosphate. 6-Phospho-D-gluconate + NADP+ <=> D-Ribulose 5-phosphate + CO2 + NADPH + H+ (R01528, EC 1.1.1.44). Catalysed by 6-phosphogluconate dehydrogenase: gnd (KZX46_01710), KZX46_06720. Alternatively: 6-Phospho-D-gluconate + NAD+ <=> D-Ribulose 5-phosphate + CO2 + NADH + H+ (R10221, EC 1.1.1.343). Catalysed by 6-phosphogluconate dehydrogenase: gnd, KZX46_06720.
(4) D-Ribulose 5-phosphate <=> D-Xylulose 5-phosphate (R01529, EC 5.1.3.1). Catalysed by ribulose-phosphate 3-epimerase: rpe (KZX46_01700), rpe (KZX46_06325).
(5) From the product of step 3: D-Ribulose 5-phosphate <=> D-Ribose 5-phosphate. D-Ribose 5-phosphate <=> D-Ribulose 5-phosphate (R01056, EC 5.3.1.6). Catalysed by ribose 5-phosphate isomerase A: rpiA (KZX46_01725); ribose 5-phosphate isomerase B: rpiB (KZX46_16930).
(6) D-Ribose 5-phosphate + D-Xylulose 5-phosphate <=> Sedoheptulose 7-phosphate + D-Glyceraldehyde 3-phosphate. Sedoheptulose 7-phosphate + D-Glyceraldehyde 3-phosphate <=> D-Ribose 5-phosphate + D-Xylulose 5-phosphate (R01641, EC 2.2.1.1). Catalysed by transketolase: tkt (KZX46_01690), tkt (KZX46_14415).
(7) Sedoheptulose 7-phosphate + D-Glyceraldehyde 3-phosphate <=> D-Erythrose 4-phosphate + D-Fructose 6-phosphate (R08575, EC 2.2.1.2). Catalysed by transaldolase: tal (KZX46_01715), fsa (KZX46_06920).
(8) D-Erythrose 4-phosphate + D-Xylulose 5-phosphate <=> D-Fructose 6-phosphate + D-Glyceraldehyde 3-phosphate. D-Fructose 6-phosphate + D-Glyceraldehyde 3-phosphate <=> D-Erythrose 4-phosphate + D-Xylulose 5-phosphate (R01067, EC 2.2.1.1). Catalysed by transketolase: tkt.
(9) D-Fructose 6-phosphate <=> alpha-D-Glucose 6-phosphate. alpha-D-Glucose 6-phosphate <=> D-Fructose 6-phosphate (R13199, EC 5.3.1.9). Catalysed by glucose-6-phosphate isomerase: pgi (KZX46_01720), pgi (KZX46_14745).
(10) alpha-D-Glucose 6-phosphate <=> beta-D-Glucose 6-phosphate (R02739, EC 5.3.1.9). Catalysed by glucose-6-phosphate isomerase: pgi.

[Histidine biosynthesis, PRPP => histidine (module M00026, complete in this genome)]
(1) 5-Phospho-alpha-D-ribose 1-diphosphate <=> 1-(5-Phospho-D-ribosyl)-ATP. 1-(5-Phospho-D-ribosyl)-ATP + Diphosphate <=> ATP + 5-Phospho-alpha-D-ribose 1-diphosphate (R01071, EC 2.4.2.17). Catalysed by ATP phosphoribosyltransferase: hisG (KZX46_06880); ATP phosphoribosyltransferase regulatory subunit: KZX46_17050.
(2) 1-(5-Phospho-D-ribosyl)-ATP <=> Phosphoribosyl-AMP. 1-(5-Phospho-D-ribosyl)-ATP + H2O <=> Phosphoribosyl-AMP + Diphosphate (R04035, EC 3.6.1.31). Catalysed by phosphoribosyl-ATP pyrophosphohydrolase: KZX46_05705.
(3) Phosphoribosyl-AMP <=> 5-(5-Phospho-D-ribosylaminoformimino)-1-(5-phosphoribosyl)-imidazole-4-carboxamide. Phosphoribosyl-AMP + H2O <=> 5-(5-Phospho-D-ribosylaminoformimino)-1-(5-phosphoribosyl)-imidazole-4-carboxamide (R04037, EC 3.5.4.19). Catalysed by phosphoribosyl-AMP cyclohydrolase: hisI (KZX46_11295).
(4) 5-(5-Phospho-D-ribosylaminoformimino)-1-(5-phosphoribosyl)-imidazole-4-carboxamide <=> N-(5'-Phospho-D-1'-ribulosylformimino)-5-amino-1-(5''-phospho-D-ribosyl)-4-imidazolecarboxamide (R04640, EC 5.3.1.16). Catalysed by phosphoribosylformimino-5-aminoimidazole carboxamide ribotide isomerase: hisA (KZX46_05695).
(5) N-(5'-Phospho-D-1'-ribulosylformimino)-5-amino-1-(5''-phospho-D-ribosyl)-4-imidazolecarboxamide <=> D-erythro-1-(Imidazol-4-yl)glycerol 3-phosphate. N-(5'-Phospho-D-1'-ribulosylformimino)-5-amino-1-(5''-phospho-D-ribosyl)-4-imidazolecarboxamide + L-Glutamine <=> D-erythro-1-(Imidazol-4-yl)glycerol 3-phosphate + 1-(5'-Phosphoribosyl)-5-amino-4-imidazolecarboxamide + L-Glutamate (R04558, EC 4.3.2.10). Catalysed by imidazole glycerol-phosphate synthase subunit HisF: hisF (KZX46_05700); imidazole glycerol-phosphate synthase subunit HisH: hisH (KZX46_05690).
(6) D-erythro-1-(Imidazol-4-yl)glycerol 3-phosphate <=> 3-(Imidazol-4-yl)-2-oxopropyl phosphate. D-erythro-1-(Imidazol-4-yl)glycerol 3-phosphate <=> 3-(Imidazol-4-yl)-2-oxopropyl phosphate + H2O (R03457, EC 4.2.1.19). Catalysed by imidazoleglycerol-phosphate dehydratase: hisB (KZX46_05685).
(7) 3-(Imidazol-4-yl)-2-oxopropyl phosphate <=> L-Histidinol phosphate. L-Histidinol phosphate + 2-Oxoglutarate <=> 3-(Imidazol-4-yl)-2-oxopropyl phosphate + L-Glutamate (R03243, EC 2.6.1.9). Catalysed by histidinol-phosphate aminotransferase: hisC (KZX46_04015).
(8) L-Histidinol phosphate <=> L-Histidinol. L-Histidinol phosphate + H2O <=> L-Histidinol + Orthophosphate (R03013, EC 3.1.3.15). Catalysed by histidinol-phosphatase: hisN (KZX46_05835).
(9) L-Histidinol <=> L-Histidinal. L-Histidinol + NAD+ <=> L-Histidinal + NADH + H+ (R03012, EC 1.1.1.23). Catalysed by histidinol dehydrogenase: hisD (KZX46_06885).
(10) L-Histidinal <=> L-Histidine. L-Histidinal + H2O + NAD+ <=> L-Histidine + NADH + H+ (R01163, EC 1.1.1.23). Catalysed by histidinol dehydrogenase: hisD.

[Lysine biosynthesis, succinyl-DAP pathway, aspartate => lysine (module M00016, complete in this genome)]
(1) L-Aspartate <=> 4-Phospho-L-aspartate. ATP + L-Aspartate <=> ADP + 4-Phospho-L-aspartate (R00480, EC 2.7.2.4). Catalysed by aspartate kinase: KZX46_03855.
(2) 4-Phospho-L-aspartate <=> L-Aspartate 4-semialdehyde. L-Aspartate 4-semialdehyde + Orthophosphate + NADP+ <=> 4-Phospho-L-aspartate + NADPH + H+ (R02291, EC 1.2.1.11). Catalysed by aspartate-semialdehyde dehydrogenase: KZX46_09400.
(3) L-Aspartate 4-semialdehyde <=> (2S,4S)-4-Hydroxy-2,3,4,5-tetrahydrodipicolinate. L-Aspartate 4-semialdehyde + Pyruvate <=> (2S,4S)-4-Hydroxy-2,3,4,5-tetrahydrodipicolinate + H2O (R10147, EC 4.3.3.7). Catalysed by 4-hydroxy-tetrahydrodipicolinate synthase: dapA (KZX46_16110).
(4) (2S,4S)-4-Hydroxy-2,3,4,5-tetrahydrodipicolinate <=> 2,3,4,5-Tetrahydrodipicolinate. 2,3,4,5-Tetrahydrodipicolinate + NAD+ + H2O <=> (2S,4S)-4-Hydroxy-2,3,4,5-tetrahydrodipicolinate + NADH + H+ (R04198, EC 1.17.1.8). Catalysed by 4-hydroxy-tetrahydrodipicolinate reductase: dapB (KZX46_20155). Alternatively: 2,3,4,5-Tetrahydrodipicolinate + NADP+ + H2O <=> (2S,4S)-4-Hydroxy-2,3,4,5-tetrahydrodipicolinate + NADPH + H+ (R04199, EC 1.17.1.8). Catalysed by 4-hydroxy-tetrahydrodipicolinate reductase: dapB.
(5) 2,3,4,5-Tetrahydrodipicolinate <=> N-Succinyl-2-L-amino-6-oxoheptanedioate. Succinyl-CoA + 2,3,4,5-Tetrahydrodipicolinate + H2O <=> CoA + N-Succinyl-2-L-amino-6-oxoheptanedioate (R04365, EC 2.3.1.117). Catalysed by 2,3,4,5-tetrahydropyridine-2,6-dicarboxylate N-succinyltransferase: dapD (KZX46_08330).
(6) N-Succinyl-2-L-amino-6-oxoheptanedioate <=> N-Succinyl-LL-2,6-diaminoheptanedioate. N-Succinyl-LL-2,6-diaminoheptanedioate + 2-Oxoglutarate <=> N-Succinyl-2-L-amino-6-oxoheptanedioate + L-Glutamate (R04475, EC 2.6.1.17). Catalysed by acetylornithine/N-succinyldiaminopimelate aminotransferase: KZX46_04005.
(7) N-Succinyl-LL-2,6-diaminoheptanedioate <=> LL-2,6-Diaminoheptanedioate. N-Succinyl-LL-2,6-diaminoheptanedioate + H2O <=> Succinate + LL-2,6-Diaminoheptanedioate (R02734, EC 3.5.1.18). Catalysed by succinyl-diaminopimelate desuccinylase: dapE (KZX46_04630).
(8) LL-2,6-Diaminoheptanedioate <=> meso-2,6-Diaminoheptanedioate (R02735, EC 5.1.1.7). Catalysed by diaminopimelate epimerase: dapF (KZX46_10300).
(9) meso-2,6-Diaminoheptanedioate <=> L-Lysine. meso-2,6-Diaminoheptanedioate <=> L-Lysine + CO2 (R00451, EC 4.1.1.20). Catalysed by diaminopimelate decarboxylase: lysA (KZX46_08295).

[Valine/isoleucine biosynthesis, pyruvate => valine / 2-oxobutanoate => isoleucine (module M00019, complete in this genome)]
(1) Pyruvate <=> (S)-2-Acetolactate. (S)-2-Acetolactate + CO2 <=> 2 Pyruvate (R00226, EC 2.2.1.6). Catalysed by acetolactate synthase I/III small subunit: ilvN (KZX46_14190).
(2) (S)-2-Acetolactate <=> 3-Hydroxy-3-methyl-2-oxobutanoic acid (R05071, EC 1.1.1.86). Catalysed by ketol-acid reductoisomerase: ilvC (KZX46_14180).
(3) 3-Hydroxy-3-methyl-2-oxobutanoic acid => (R)-2,3-Dihydroxy-3-methylbutanoate. (R)-2,3-Dihydroxy-3-methylbutanoate + NADP+ <=> 3-Hydroxy-3-methyl-2-oxobutanoic acid + NADPH + H+ (R04440, EC 1.1.1.86). Catalysed by ketol-acid reductoisomerase: ilvC.
* Alternative to steps 2-3: (S)-2-Acetolactate => (R)-2,3-Dihydroxy-3-methylbutanoate. (R)-2,3-Dihydroxy-3-methylbutanoate + NADP+ <=> (S)-2-Acetolactate + NADPH + H+ (R04439, EC 1.1.1.86). Catalysed by ketol-acid reductoisomerase: ilvC.
(4) (R)-2,3-Dihydroxy-3-methylbutanoate <=> 3-Methyl-2-oxobutanoic acid. (R)-2,3-Dihydroxy-3-methylbutanoate <=> 3-Methyl-2-oxobutanoic acid + H2O (R04441, EC 4.2.1.9). Catalysed by dihydroxy-acid dehydratase: ilvD (KZX46_15980).
(5) 3-Methyl-2-oxobutanoic acid <=> L-Valine. Reaction R01214.
(6) New starting compound: 2-Oxobutanoate <=> (S)-2-Aceto-2-hydroxybutanoate. Pyruvate + 2-Oxobutanoate <=> (S)-2-Aceto-2-hydroxybutanoate + CO2 (R08648, EC 2.2.1.6). Catalysed by acetolactate synthase I/III small subunit: ilvN.
(7) (S)-2-Aceto-2-hydroxybutanoate <=> (R)-3-Hydroxy-3-methyl-2-oxopentanoate (R05069, EC 1.1.1.86). Catalysed by ketol-acid reductoisomerase: ilvC.
(8) (R)-3-Hydroxy-3-methyl-2-oxopentanoate => (R)-2,3-Dihydroxy-3-methylpentanoate. (R)-2,3-Dihydroxy-3-methylpentanoate + NADP+ <=> (R)-3-Hydroxy-3-methyl-2-oxopentanoate + NADPH + H+ (R05068, EC 1.1.1.86). Catalysed by ketol-acid reductoisomerase: ilvC.
(9) (R)-2,3-Dihydroxy-3-methylpentanoate <=> (S)-3-Methyl-2-oxopentanoic acid. (R)-2,3-Dihydroxy-3-methylpentanoate <=> (S)-3-Methyl-2-oxopentanoic acid + H2O (R05070, EC 4.2.1.9). Catalysed by dihydroxy-acid dehydratase: ilvD.
(10) (S)-3-Methyl-2-oxopentanoic acid <=> L-Isoleucine. Reaction R02199.

[De novo purine biosynthesis, PRPP + glutamine => IMP (module M00048, complete in this genome)]
(1) 5-Phospho-alpha-D-ribose 1-diphosphate + L-Glutamine <=> 5-Phosphoribosylamine. 5-Phosphoribosylamine + Diphosphate + L-Glutamate <=> L-Glutamine + 5-Phospho-alpha-D-ribose 1-diphosphate + H2O (R01072, EC 2.4.2.14). Catalysed by amidophosphoribosyltransferase: purF (KZX46_11290).
(2) 5-Phosphoribosylamine <=> 5'-Phosphoribosylglycinamide. ATP + 5-Phosphoribosylamine + Glycine <=> ADP + Orthophosphate + 5'-Phosphoribosylglycinamide (R04144, EC 6.3.4.13). Catalysed by phosphoribosylamine---glycine ligase: purD (KZX46_09125).
(3) 5'-Phosphoribosylglycinamide <=> 5'-Phosphoribosyl-N-formylglycinamide. 10-Formyltetrahydrofolate + 5'-Phosphoribosylglycinamide <=> Tetrahydrofolate + 5'-Phosphoribosyl-N-formylglycinamide (R04325, EC 2.1.2.2). Catalysed by phosphoribosylglycinamide formyltransferase 1: purN (KZX46_16180).
(4) 5'-Phosphoribosyl-N-formylglycinamide <=> 2-(Formamido)-N1-(5'-phosphoribosyl)acetamidine. ATP + 5'-Phosphoribosyl-N-formylglycinamide + L-Glutamine + H2O <=> ADP + Orthophosphate + 2-(Formamido)-N1-(5'-phosphoribosyl)acetamidine + L-Glutamate (R04463, EC 6.3.5.3). Catalysed by phosphoribosylformylglycinamidine synthase subunit PurS: purS (KZX46_20095); phosphoribosylformylglycinamidine synthase subunit PurQ / glutaminase: purQ (KZX46_20090); phosphoribosylformylglycinamidine synthase subunit PurL: purL (KZX46_19970).
(5) 2-(Formamido)-N1-(5'-phosphoribosyl)acetamidine <=> Aminoimidazole ribotide. ATP + 2-(Formamido)-N1-(5'-phosphoribosyl)acetamidine <=> ADP + Orthophosphate + Aminoimidazole ribotide (R04208, EC 6.3.3.1). Catalysed by phosphoribosylformylglycinamidine cyclo-ligase: purM (KZX46_16175).
(6) Aminoimidazole ribotide <=> 5-Carboxyamino-1-(5-phospho-D-ribosyl)imidazole. Reaction R07404.
(7) 5-Carboxyamino-1-(5-phospho-D-ribosyl)imidazole <=> 1-(5-Phospho-D-ribosyl)-5-amino-4-imidazolecarboxylate (R07405, EC 5.4.99.18). Catalysed by 5-(carboxyamino)imidazole ribonucleotide mutase: purE (KZX46_09905).
(8) 1-(5-Phospho-D-ribosyl)-5-amino-4-imidazolecarboxylate <=> 1-(5'-Phosphoribosyl)-5-amino-4-(N-succinocarboxamide)-imidazole. Reaction R04591.
(9) 1-(5'-Phosphoribosyl)-5-amino-4-(N-succinocarboxamide)-imidazole <=> 1-(5'-Phosphoribosyl)-5-amino-4-imidazolecarboxamide. 1-(5'-Phosphoribosyl)-5-amino-4-(N-succinocarboxamide)-imidazole <=> Fumarate + 1-(5'-Phosphoribosyl)-5-amino-4-imidazolecarboxamide (R04559, EC 4.3.2.2). Catalysed by adenylosuccinate lyase: purB (KZX46_08260).
